Pyrimidine metabolism in Clostridium saudiense
Subsystem of Clostridium_sp__JCC_SEED_model (LuisSoares/MMinte), a genome-scale metabolic model of Clostridium saudiense. It holds 60 reactions and 48 genes.
The model file names no subsystems; reactions are grouped by the subsystem or pathway that their identifiers have in BiGG, VMH, KEGG or MetaCyc, so a group may be only a fragment of its pathway.

reaction | equation | compartment | EC | gene rule | PMID
ATP:CMP phosphotransferase | ATP + CMP + H+ <=> ADP + CDP | cytosol_0 | 2.7.4.14, 2.7.4.25 | fig|1414720.3.peg.1958 | -
2'-Deoxycytidine diphosphate:oxidized-thioredoxin 2'-oxidoreductase | CDP + trdrd => H2O + dCDP + trdox | cytosol_0 | 1.17.4.1 | fig|1414720.3.peg.2876 or fig|1414720.3.peg.2877 | -
ATP dCMP phosphotransferase | ATP + H+ + dCMP <=> ADP + dCDP | cytosol_0 | 2.7.4.14, 2.7.4.25 | fig|1414720.3.peg.1958 | -
dCTP:cytidine 5'-phosphotransferase | dCTP + Cytidine <=> CMP + H+ + dCDP | cytosol_0 | 2.7.1.48 | fig|1414720.3.peg.1362 | -
dCTP:uridine 5'-phosphotransferase | Uridine + dCTP <=> H+ + UMP + dCDP | cytosol_0 | 2.7.1.48 | fig|1414720.3.peg.1362 | -
dATP:uridine 5'-phosphotransferase | dATP + Uridine <=> H+ + UMP + dADP | cytosol_0 | 2.7.1.48 | fig|1414720.3.peg.1362 | -
dTTP:uridine 5'-phosphotransferase | Uridine + TTP <=> H+ + UMP + dTDP | cytosol_0 | 2.7.1.48 | fig|1414720.3.peg.1362 | -
Uridine 5'-monophosphate phosphohydrolase | H2O + UMP => Phosphate + Uridine | cytosol_0 | 3.1.3.5 | fig|1414720.3.peg.125 | -
UTP:uridine 5'-phosphotransferase | UTP + Uridine <=> UDP + H+ + UMP | cytosol_0 | 2.7.1.48 | fig|1414720.3.peg.1362 | -
dGTP:uridine 5'-phosphotransferase | dGTP + Uridine <=> H+ + UMP + dGDP | cytosol_0 | 2.7.1.48 | fig|1414720.3.peg.1362 | -
GTP:uridine 5'-phosphotransferase | GTP + Uridine <=> GDP + H+ + UMP | cytosol_0 | 2.7.1.48 | fig|1414720.3.peg.1362 or fig|1414720.3.peg.1885 | -
ATP UMP phosphotransferase | ATP + H+ + UMP <=> ADP + UDP | cytosol_0 | 2.7.4.14, 2.7.4.22, 2.7.4.4 | fig|1414720.3.peg.2899 or (fig|1414720.3.peg.1333 or fig|1414720.3.peg.2249) | -
ATP:uridine 5'-phosphotransferase | ATP + Uridine <=> ADP + H+ + UMP | cytosol_0 | 2.7.1.48 | fig|1414720.3.peg.1362 or fig|1414720.3.peg.1885 | -
dUTP:uridine 5'-phosphotransferase | Uridine + dUTP <=> H+ + UMP + dUDP | cytosol_0 | 2.7.1.48 | fig|1414720.3.peg.1362 | -
ITP:uridine 5'-phosphotransferase | ITP + Uridine <=> H+ + IDP + UMP | cytosol_0 | 2.7.1.48 | fig|1414720.3.peg.1362 or fig|1414720.3.peg.1885 | -
ITP:cytidine 5'-phosphotransferase | ITP + Cytidine <=> CMP + H+ + IDP | cytosol_0 | 2.7.1.48 | fig|1414720.3.peg.1958 | -
dUTP:cytidine 5'-phosphotransferase | dUTP + Cytidine <=> CMP + H+ + dUDP | cytosol_0 | 2.7.1.48 | fig|1414720.3.peg.1362 | -
ATP dUMP phosphotransferase | ATP + H+ + dUMP <=> ADP + dUDP | cytosol_0 | 2.7.4.4, 2.7.4.9 | fig|1414720.3.peg.1333 or fig|1414720.3.peg.2249 | -
dGTP:cytidine 5'-phosphotransferase | dGTP + Cytidine <=> CMP + H+ + dGDP | cytosol_0 | 2.7.1.48 | fig|1414720.3.peg.1362 | -
Uridine phosphate alpha D ribosyltransferase | Phosphate + Uridine <=> Uracil + Ribose 1-phosphate | cytosol_0 | 2.4.2.2, 2.4.2.3 | fig|1414720.3.peg.1284 | -
uracil hydro lyase adding D ribose 5 phosphatepseudouridine 5 phosphate forming | Uracil + ribose-5-phosphate => H2O + Pseudouridine 5'-phosphate | cytosol_0 | 3.2.-.-, 4.2.1.70 | ((fig|1414720.3.peg.2886 or fig|1414720.3.peg.196) and fig|1414720.3.peg.174) or unknown genes and fig|1414720.3.peg.2136 and fig|1414720.3.peg.1241 and fig|1414720.3.peg.1962 and fig|1414720.3.peg.1023) | -
UMP diphosphate phospho alpha D ribosyltransferase | Uracil + PRPP => PPi + H+ + UMP | cytosol_0 | 2.4.2.9 | (fig|1414720.3.peg.2214 or fig|1414720.3.peg.1242) and fig|1414720.3.peg.1242 | -
deoxyuridine:orthophosphate 2-deoxy-D-ribosyltransferase | Phosphate + Deoxyuridine <=> Uracil + deoxyribose-1-phosphate | cytosol_0 | 2.4.2.1, 2.4.2.23, 2.4.2.3 | (fig|1414720.3.peg.2423 or fig|1414720.3.peg.3355) or fig|1414720.3.peg.1284 | -
Cytidine:orthophosphate alpha-D-ribosyltransferase | Phosphate + Cytidine <=> Cytosine + Ribose 1-phosphate | cytosol_0 | 2.4.2.2 | fig|1414720.3.peg.1284 | -
Cytosine aminohydrolase | H2O + H+ + Cytosine => NH3 + Uracil | cytosol_0 | 3.5.4.1 | fig|1414720.3.peg.1198 | -
dTTP:cytidine 5'-phosphotransferase | TTP + Cytidine <=> CMP + H+ + dTDP | cytosol_0 | 2.7.1.48 | fig|1414720.3.peg.1362 | -
ATP:dTMP phosphotransferase | ATP + H+ + dTMP <=> ADP + dTDP | cytosol_0 | 2.7.4.12, 2.7.4.13, 2.7.4.9 | fig|1414720.3.peg.3028 | -
dATP:cytidine 5'-phosphotransferase | dATP + Cytidine <=> CMP + H+ + dADP | cytosol_0 | 2.7.1.48 | fig|1414720.3.peg.1362 | -
NADPH oxidized thioredoxin oxidoreductase | NADPH + H+ + trdox <=> NADP + trdrd | cytosol_0 | 1.6.4.5, 1.8.1.9 | fig|1414720.3.peg.2706 | -
2 Deoxyuridine 5 triphosphate oxydized thioredoxin 2 oxidoreductase | CTP + trdrd => H2O + dCTP + trdox | cytosol_0 | 1.17.4.2 | fig|1414720.3.peg.3275 or fig|1414720.3.peg.2432 or fig|1414720.3.peg.3272 | -
dCTP aminohydrolase (dUMP-forming) | 2 H2O + dCTP <=> PPi + NH3 + H+ + dUMP | cytosol_0 | 3.5.4.30 | fig|1414720.3.peg.656 or fig|1414720.3.peg.1108 | -
ATP:deoxyuridine 5'-phosphotransferase | ATP + Deoxyuridine <=> ADP + H+ + dUMP | cytosol_0 | 2.7.1.21 | fig|1414720.3.peg.2208 | -
2 Deoxyuridine 5 monophosphate phosphohydrolase | H2O + dUMP => Phosphate + Deoxyuridine | cytosol_0 | 3.1.3.5 | fig|1414720.3.peg.125 | -
5,10-Methylenetetrahydrofolate:dUMP C-methyltransferase | 5-10-Methylenetetrahydrofolate + dUMP => dTMP + Dihydrofolate | cytosol_0 | 2.1.1.45 | fig|1414720.3.peg.1493 | -
Thymidylate 5'-phosphohydrolase | H2O + dTMP => Phosphate + Thymidine | cytosol_0 | 3.1.3.35, 3.1.3.5 | fig|1414720.3.peg.125 | -
ATP:thymidine 5'-phosphotransferase | ATP + Thymidine <=> ADP + H+ + dTMP | cytosol_0 | 2.7.1.21 | fig|1414720.3.peg.2208 | -
2 Deoxyuridine 5 triphosphate oxydized thioredoxin 2 oxidoreductase | UTP + trdrd => H2O + dUTP + trdox | cytosol_0 | 1.17.4.2 | fig|1414720.3.peg.3275 or fig|1414720.3.peg.2432 or fig|1414720.3.peg.3272 | -
dUTP nucleotidohydrolase | H2O + dUTP => PPi + 2 H+ + dUMP | cytosol_0 | 3.6.1.19, 3.6.1.23 | fig|1414720.3.peg.572 or fig|1414720.3.peg.487 | -
2 Deoxyuridine 5 diphosphate oxidized thioredoxin 2 oxidoreductase | UDP + trdrd => H2O + dUDP + trdox | cytosol_0 | 1.17.4.1 | fig|1414720.3.peg.2876 or fig|1414720.3.peg.2877 | -
2'-Deoxycytidine 5'-monophosphate phosphohydrolase | H2O + dCMP => Phosphate + Deoxycytidine | cytosol_0 | 3.1.3.-, 3.1.3.5 | fig|1414720.3.peg.125 | -
Deoxycytidine aminohydrolase | H2O + H+ + Deoxycytidine => NH3 + Deoxyuridine | cytosol_0 | 3.5.4.14, 3.5.4.5 | (fig|1414720.3.peg.656 or fig|1414720.3.peg.1108) or fig|1414720.3.peg.1268 | -
dCMP aminohydrolase | H2O + H+ + dCMP => NH3 + dUMP | cytosol_0 | 3.5.4.12 | fig|1414720.3.peg.2215 | -
Orotidine 5 phosphate diphosphate phospho alpha D ribosyl transferase | PRPP + Orotate => PPi + H+ + Orotidylic acid | cytosol_0 | 2.4.2.10 | fig|1414720.3.peg.1964 or fig|1414720.3.peg.2695 | -
orotidine 5 phosphate carboxy lyase UMP forming | H+ + Orotidylic acid => CO2 + UMP | cytosol_0 | 4.1.1.23 | fig|1414720.3.peg.60 | -
(S)-Dihydroorotate amidohydrolase | H2O + S-Dihydroorotate <=> H+ + N-Carbamoyl-L-aspartate | cytosol_0 | 3.5.2.3 | fig|1414720.3.peg.59 | -
2',3'-Cyclic CMP 3'-nucleotidohydrolase | H2O + 2',3'-Cyclic CMP => H+ + 3'-CMP | cytosol_0 | 3.1.4.16 | fig|1414720.3.peg.2476 | -
Cytidine-5'-monophosphate phosphohydrolase | H2O + CMP => Phosphate + Cytidine | cytosol_0 | 3.1.3.5, 3.1.3.91 | fig|1414720.3.peg.125 | -
GTP:cytidine 5'-phosphotransferase | GTP + Cytidine <=> GDP + CMP + H+ | cytosol_0 | 2.7.1.-, 2.7.1.48 | fig|1414720.3.peg.1362 or fig|1414720.3.peg.1885 | -
ATP:cytidine 5'-phosphotransferase | ATP + Cytidine <=> ADP + CMP + H+ | cytosol_0 | 2.7.1.-, 2.7.1.213, 2.7.1.48 | fig|1414720.3.peg.1362 or fig|1414720.3.peg.1885 | -
UTP:cytidine 5'-phosphotransferase | UTP + Cytidine <=> UDP + CMP + H+ | cytosol_0 | 2.7.1.48 | fig|1414720.3.peg.1362 or fig|1414720.3.peg.1885 | -
Cytidine aminohydrolase | H2O + H+ + Cytidine => NH3 + Uridine | cytosol_0 | 3.5.4.5 | (fig|1414720.3.peg.656 or fig|1414720.3.peg.1108) or fig|1414720.3.peg.1268 | -
2',3'-Cyclic UMP 3'-nucleotidohydrolase | H2O + 2',3'-Cyclic UMP => H+ + 3'-UMP | cytosol_0 | 3.1.4.16 | fig|1414720.3.peg.2476 | -
5-Methylcytosine aminohydrolase | H2O + H+ + 5-Methylcytosine => NH3 + Thymine | cytosol_0 | 3.5.4.1 | fig|1414720.3.peg.1198 | -
P1 P4 bis5 uridyl tetraphosphate uridylohydrolase | H2O + UppppU => UTP + H+ + UMP | cytosol_0 | 3.6.1.17 | fig|1414720.3.peg.1117 | -
UTP L glutamine amido ligase ADP forming | H2O + ATP + L-Glutamine + UTP => ADP + Phosphate + L-Glutamate + CTP + 2 H+ | cytosol_0 | 6.3.4.2 | fig|1414720.3.peg.2205 or fig|1414720.3.peg.1888 | -
UTP:ammonia ligase(ADP-forming) | ATP + NH3 + UTP <=> ADP + Phosphate + CTP + 2 H+ | cytosol_0 | 6.3.4.2 | fig|1414720.3.peg.2205 or fig|1414720.3.peg.1888 | -
hydrogen carbonate L glutamine amido ligase ADP forming carbamate phosphorylating | H2O + 2 ATP + L-Glutamine + H2CO3 => 2 ADP + Phosphate + L-Glutamate + 2 H+ + Carbamoylphosphate | cytosol_0 | 6.3.5.5 | fig|1414720.3.peg.2817 and fig|1414720.3.peg.2818 | -
Carbamoyl-phosphate:L-aspartate carbamoyltransferase | L-Aspartate + Carbamoylphosphate => Phosphate + H+ + N-Carbamoyl-L-aspartate | cytosol_0 | 2.1.3.2 | fig|1414720.3.peg.57 or fig|1414720.3.peg.58 | -
5,6-Dihydrouracil amidohydrolase | H2O + Hydrouracil => H+ + 3-Ureidopropanoate | cytosol_0 | 3.5.2.2 | fig|1414720.3.peg.56 | -
5,6-Dihydrothymine amidohydrolase | H2O + Dihydrothymine => H+ + 3-Ureidoisobutyrate | cytosol_0 | 3.5.2.2 | fig|1414720.3.peg.56 | -

Genes: fig|1414720.3.peg.1958, fig|1414720.3.peg.1362, fig|1414720.3.peg.125, fig|1414720.3.peg.3275, fig|1414720.3.peg.2432, fig|1414720.3.peg.3272, fig|1414720.3.peg.60, fig|1414720.3.peg.1198, fig|1414720.3.peg.2215, fig|1414720.3.peg.1964, fig|1414720.3.peg.2695, fig|1414720.3.peg.59, fig|1414720.3.peg.1885, fig|1414720.3.peg.2476, fig|1414720.3.peg.2208, fig|1414720.3.peg.2886, fig|1414720.3.peg.196, fig|1414720.3.peg.174, fig|1414720.3.peg.2136, fig|1414720.3.peg.1241, fig|1414720.3.peg.1962, fig|1414720.3.peg.1023, fig|1414720.3.peg.2214, fig|1414720.3.peg.1242, fig|1414720.3.peg.2205, fig|1414720.3.peg.1888, fig|1414720.3.peg.57, fig|1414720.3.peg.58, fig|1414720.3.peg.1117, fig|1414720.3.peg.2817, fig|1414720.3.peg.2818, fig|1414720.3.peg.656, fig|1414720.3.peg.1108, fig|1414720.3.peg.1284, fig|1414720.3.peg.1333, fig|1414720.3.peg.2249, fig|1414720.3.peg.1268, fig|1414720.3.peg.56, fig|1414720.3.peg.2876, fig|1414720.3.peg.2877, fig|1414720.3.peg.2899, fig|1414720.3.peg.2423, fig|1414720.3.peg.3355, fig|1414720.3.peg.572, fig|1414720.3.peg.487, fig|1414720.3.peg.3028, fig|1414720.3.peg.2706, fig|1414720.3.peg.1493